AA4 (Toepfer-Lab/C7-maize-syncom): Oxidative Phosphorylation
Organism: an organism or community that the file does not name
43 reactions and 91 genes.
The model file names no subsystems; reactions are grouped by the subsystem or pathway that their identifiers have in BiGG, VMH, KEGG or MetaCyc, so a group may be only a fragment of its pathway.

1. ATP synthase (four protons for one ATP) (periplasm), EC 3.6.3.14
   ADP [cytosol] + 4 H+ [periplasm] + Phosphate [cytosol] <-> ATP [cytosol] + H2O [cytosol] + 3 H+ [cytosol]
   Genes: (WP_000429386.1 and WP_006177559.1 and WP_006177560.1 and WP_014172283.1 and WP_020882764.1) or (WP_000429386.1 and WP_003862370.1 and WP_006177559.1 and WP_006177560.1 and WP_014172280.1 and WP_014172281.1 and WP_014172283.1 and WP_020882764.1) or (WP_000429386.1 and WP_003862370.1 and WP_006177559.1 and WP_006177560.1 and WP_008500194.1 and WP_014172280.1 and WP_014172281.1 and WP_014172283.1 and WP_020882764.1)

2. Calcium transport via ABC system, EC 3.6.3.8
   ATP [cytosol] + Calcium [extracellular space] + H2O [cytosol] -> ADP [cytosol] + Calcium [cytosol] + H+ [cytosol] + Phosphate [cytosol]
   Genes: WP_079231335.1

3. Cytochrome oxidase bd (ubiquinol-8: 2 protons) (periplasm)
   2 H+ [cytosol] + 0.5 O2 [cytosol] + Ubiquinol-8 [cytosol] -> H2O [cytosol] + 2 H+ [periplasm] + Ubiquinone-8 [cytosol]
   Genes: WP_020884962.1 or (WP_014169180.1 and WP_020884962.1) or (WP_032678126.1 and WP_079230984.1) or (WP_014169180.1 and WP_014169181.1 and WP_020884962.1)

4. Cytochrome oxidase bo3 (ubiquinol-8: 4 protons) (periplasm)
   4 H+ [cytosol] + 0.5 O2 [cytosol] + Ubiquinol-8 [cytosol] -> H2O [cytosol] + 4 H+ [periplasm] + Ubiquinone-8 [cytosol]
   Genes: WP_014168864.1 or (WP_008503322.1 and WP_014168863.1 and WP_014168864.1) or (WP_006176899.1 and WP_008503322.1 and WP_014168863.1 and WP_014168864.1)

5. Formate dehydrogenase (quinone-8) (periplasm)
   Formate [periplasm] + 2 H+ [cytosol] + Ubiquinone-8 [cytosol] -> CO2 [periplasm] + H+ [periplasm] + Ubiquinol-8 [cytosol]
   Genes: (WP_014170219.1 and WP_020884059.1 and WP_148663883.1) or (WP_014172231.1 and WP_014172232.1 and WP_126488651.1) or (WP_014172231.1 and WP_014172232.1 and WP_148663883.1)

6. Formate dehydrogenase (quinone-8) (periplasm), EC 1.2.2.1
   Formate [periplasm] + 2 H+ [cytosol] + Ubiquinone-8 [cytosol] -> CO2 [cytosol] + H+ [periplasm] + Ubiquinol-8 [cytosol]
   Genes: (WP_014170219.1 and WP_020884059.1) or (WP_014172231.1 and WP_014172232.1)

7. Glycerol-3-phosphate dehydrogenase (ubiquinone-8)
   Glycerol 3-phosphate + Ubiquinone-8 -> Dihydroxyacetone phosphate + Ubiquinol-8  (cytosol)
   Genes: WP_020884561.1 or (WP_020883157.1 and WP_032680569.1 and WP_049022322.1)

8. Glucose dehydrogenase (ubiquinone-8 as acceptor) (periplasm)
   D-Glucose [periplasm] + H2O [periplasm] + Ubiquinone-8 [cytosol] -> D-Gluconate [periplasm] + H+ [periplasm] + Ubiquinol-8 [cytosol]
   Genes: WP_020884886.1

9. Hydrogenase (ubiquinone-8: 2 protons) (periplasm)
   Hydrogen [cytosol] + 2 H+ [cytosol] + Ubiquinone-8 [cytosol] -> 2 H+ [periplasm] + Ubiquinol-8 [cytosol]
   Genes: (WP_014171362.1 and WP_014171363.1 and WP_032680405.1 and WP_073396497.1) or (WP_014171362.1 and WP_014171363.1 and WP_014171368.1 and WP_032680405.1 and WP_079231729.1) or (WP_014171362.1 and WP_014171363.1 and WP_014171368.1 and WP_032680405.1 and WP_073396497.1 and WP_079231729.1)

10. D-lactate dehydrogenase
   D-Lactate + Ubiquinone-8 -> Pyruvate + Ubiquinol-8  (cytosol)
   Genes: WP_020883209.1

11. Pyruvate oxidase
   H2O + Pyruvate + Ubiquinone-8 -> Acetate + CO2 + Ubiquinol-8  (cytosol)
   Genes: WP_014169348.1

12. L-Lactate dehydrogenase (ubiquinone), EC 1.1.2.3
   L-Lactate + Ubiquinone-8 -> Pyruvate + Ubiquinol-8  (cytosol)
   Genes: WP_025206447.1

13. NADH dehydrogenase (ubiquinone-8 & 3 protons) (periplasm), EC 1.6.5.3
   4 H+ [cytosol] + NADH [cytosol] + Ubiquinone-8 [cytosol] -> 3 H+ [periplasm] + NAD+ [cytosol] + Ubiquinol-8 [cytosol]
   Genes: (WP_003861482.1 and WP_003861491.1 and WP_003861496.1 and WP_014170994.1 and WP_014170996.1 and WP_014170999.1) or (WP_003861482.1 and WP_003861491.1 and WP_003861496.1 and WP_014170991.1 and WP_014170992.1 and WP_014170993.1 and WP_014170994.1 and WP_014170996.1 and WP_014170998.1 and WP_014170999.1 and WP_014171000.1) or (WP_003861482.1 and WP_003861491.1 and WP_003861496.1 and WP_014170990.1 and WP_014170991.1 and WP_014170992.1 and WP_014170993.1 and WP_014170994.1 and WP_014170996.1 and WP_014170998.1 and WP_014170999.1 and WP_020883144.1) or (WP_003861482.1 and WP_003861491.1 and WP_003861496.1 and WP_014170991.1 and WP_014170992.1 and WP_014170993.1 and WP_014170994.1 and WP_014170996.1 and WP_014170998.1 and WP_014170999.1 and WP_014171000.1 and WP_020883144.1) or (WP_003861482.1 and WP_003861491.1 and WP_003861496.1 and WP_014170990.1 and WP_014170991.1 and WP_014170992.1 and WP_014170993.1 and WP_014170994.1 and WP_014170996.1 and WP_014170998.1 and WP_014170999.1 and WP_014171000.1 and WP_020883144.1)

14. NADH dehydrogenase (ubiquinone-8 )
   H+ + NADH + Ubiquinone-8 -> NAD+ + Ubiquinol-8  (cytosol)
   Genes: WP_014169491.1 or WP_020882557.1 or WP_020882759.1 or WP_079230908.1 or WP_079231162.1

15. NADPH Quinone Reductase (Ubiquinone-8)
   H+ + NADPH + Ubiquinone-8 -> NADP+ + Ubiquinol-8  (cytosol)
   Genes: WP_014171626.1 or WP_079231502.1

16. NAD transhydrogenase, EC 1.6.1.1, 1.6.1.2, 1.6.1.3
   NAD+ + NADPH -> NADH + NADP+  (cytosol)
   Genes: WP_014172175.1 or WP_079231108.1 or (WP_079231108.1 and WP_079231109.1)

17. Nitrate reductase (Ubiquinol-8) (periplasm)
   2 H+ [cytosol] + Nitrate [cytosol] + Ubiquinol-8 [cytosol] -> H2O [cytosol] + 2 H+ [periplasm] + Nitrite [cytosol] + Ubiquinone-8 [cytosol]
   Genes: (WP_014170231.1 and WP_020884050.1 and WP_079231001.1 and WP_079231002.1) or (WP_014170469.1 and WP_025203923.1 and WP_040017698.1 and WP_079230894.1)

18. Nitrite Reductase (NADH), EC 1.7.1.15, 1.7.1.4
   5 H+ + 3 NADH + Nitrite -> 2 H2O + 3 NAD+ + Ammonium  (cytosol)
   Genes: WP_079230891.1 or (WP_020884585.1 and WP_079231620.1)

19. Polyphosphate kinase
   ATP + Phosphate -> ADP + Diphosphate  (cytosol)
   Genes: WP_014171133.1 or WP_025204134.1

20. Polyphosphate kinase
   ATP + Diphosphate -> ADP + Inorganic triphosphate  (cytosol)
   Genes: WP_014171133.1 or WP_025204134.1

21. Quinol monooxygenase (Ubiquinol-8)
   2 O2 + Ubiquinol-8 -> 2 H+ + 2 Superoxide anion + Ubiquinone-8  (cytosol)
   Genes: WP_014171627.1

22. Succinate dehydrogenase (irreversible)
   Ubiquinone-8 + Succinate -> Fumarate + Ubiquinol-8  (cytosol)
   Genes: (WP_014169170.1 and WP_014883036.1) or (WP_010428702.1 and WP_014169170.1 and WP_014883036.1) or (WP_014169170.1 and WP_014883036.1 and WP_025204654.1) or (WP_010428702.1 and WP_014169170.1 and WP_014883036.1 and WP_025204654.1)

23. NAD(P) transhydrogenase (periplasm), EC 1.6.1.1
   2 H+ [periplasm] + NADH [cytosol] + NADP+ [cytosol] -> 2 H+ [cytosol] + NAD+ [cytosol] + NADPH [cytosol]
   Genes: WP_079231108.1 or (WP_079231108.1 and WP_079231109.1)

24. Thioredoxin reductase (NADPH), EC 1.6.4.5, 1.8.1.9
   H+ + NADPH + Oxidized thioredoxin -> NADP+ + Reduced thioredoxin  (cytosol)
   Genes: WP_004386384.1 or WP_014171226.1 or WP_025204830.1 or (WP_004386384.1 and WP_025204565.1) or (WP_014171226.1 and WP_025204565.1)

25. Cytochrome oxidase bd (menaquinol-8: 2 protons) (periplasm)
   2 H+ [cytosol] + Menaquinol 8 [cytosol] + 0.5 O2 [cytosol] -> H2O [cytosol] + 2 H+ [periplasm] + Menaquinone 8 [cytosol]
   Genes: WP_020884962.1 or WP_047356649.1

26. Formate Dehydrogenase (menaquinone-8) (periplasm)
   Formate [periplasm] + 2 H+ [cytosol] + Menaquinone 8 [cytosol] -> CO2 [periplasm] + H+ [periplasm] + Menaquinol 8 [cytosol]
   Genes: (WP_014170219.1 and WP_020884059.1 and WP_148663883.1) or (WP_014172231.1 and WP_014172232.1 and WP_126488651.1) or (WP_014172231.1 and WP_014172232.1 and WP_148663883.1)

27. Dimethyl sulfoxide reductase (Menaquinol 8) (periplasm)
   Dimethyl sulfoxide [periplasm] + Menaquinol 8 [cytosol] -> Dimethyl sulfide [periplasm] + H2O [periplasm] + Menaquinone 8 [cytosol]
   Genes: (WP_014169373.1 and WP_014169375.1 and WP_079231217.1) or (WP_014169373.1 and WP_079231094.1 and WP_079231095.1)

28. Formate Dehydrogenase (menaquinone-8) (periplasm), EC 1.2.2.1
   Formate [periplasm] + 2 H+ [cytosol] + Menaquinone 8 [cytosol] -> CO2 [cytosol] + H+ [periplasm] + Menaquinol 8 [cytosol]
   Genes: (WP_014170219.1 and WP_020884059.1) or (WP_014172231.1 and WP_014172232.1)

29. Nitrate reductase (Menaquinol-8)
   2 H+ [cytosol] + Menaquinol 8 [cytosol] + Nitrate [cytosol] -> H2O [cytosol] + 2 H+ [extracellular space] + Menaquinone 8 [cytosol] + Nitrite [cytosol]
   Genes: WP_079230892.1

30. Glycerol-3-phosphate dehydrogenase (menaquinone-8)
   Glycerol 3-phosphate + Menaquinone 8 -> Dihydroxyacetone phosphate + Menaquinol 8  (cytosol)
   Genes: WP_020883157.1 and WP_032680569.1 and WP_049022322.1

31. Nitrate reductase (Menaquinol-8) (periplasm)
   2 H+ [cytosol] + Menaquinol 8 [cytosol] + Nitrate [cytosol] -> H2O [cytosol] + 2 H+ [periplasm] + Menaquinone 8 [cytosol] + Nitrite [cytosol]
   Genes: (WP_014170231.1 and WP_020884050.1 and WP_079231001.1 and WP_079231002.1) or (WP_014170469.1 and WP_025203923.1 and WP_040017698.1 and WP_079230894.1)

32. L-Lactate dehydrogenase (menaquinone), EC 1.1.2.3
   L-Lactate + Menaquinone 8 -> Menaquinol 8 + Pyruvate  (cytosol)
   Genes: WP_025206447.1

33. Quinol monooxygenase (menaquinol 8)
   Menaquinol 8 + 2 O2 -> 2 H+ + Menaquinone 8 + 2 Superoxide anion  (cytosol)
   Genes: WP_014171627.1

34. NADH dehydrogenase (menaquinone-8 & 0 protons)
   H+ + Menaquinone 8 + NADH -> Menaquinol 8 + NAD+  (cytosol)
   Genes: WP_014169491.1 or WP_020882557.1 or WP_020882759.1 or WP_079230908.1 or WP_079231162.1

35. Tetrathionate Dehydrogenase menaquinone 8  periplasm
   Menaquinol 8 [cytosol] + Tetrathionate [periplasm] -> 2 H+ [periplasm] + Menaquinone 8 [cytosol] + 2 Thiosulfate [periplasm]

36. NADH dehydrogenase (menaquinone-8 & 3 protons) (periplasm), EC 1.6.5.3
   4 H+ [cytosol] + Menaquinone 8 [cytosol] + NADH [cytosol] -> 3 H+ [periplasm] + Menaquinol 8 [cytosol] + NAD+ [cytosol]
   Genes: (WP_003861482.1 and WP_003861491.1 and WP_003861496.1 and WP_014170994.1 and WP_014170996.1 and WP_014170999.1) or (WP_003861482.1 and WP_003861491.1 and WP_003861496.1 and WP_014170991.1 and WP_014170992.1 and WP_014170993.1 and WP_014170994.1 and WP_014170996.1 and WP_014170998.1 and WP_014170999.1 and WP_014171000.1) or (WP_003861482.1 and WP_003861491.1 and WP_003861496.1 and WP_014170990.1 and WP_014170991.1 and WP_014170992.1 and WP_014170993.1 and WP_014170994.1 and WP_014170996.1 and WP_014170998.1 and WP_014170999.1 and WP_020883144.1) or (WP_003861482.1 and WP_003861491.1 and WP_003861496.1 and WP_014170991.1 and WP_014170992.1 and WP_014170993.1 and WP_014170994.1 and WP_014170996.1 and WP_014170998.1 and WP_014170999.1 and WP_014171000.1 and WP_020883144.1) or (WP_003861482.1 and WP_003861491.1 and WP_003861496.1 and WP_014170990.1 and WP_014170991.1 and WP_014170992.1 and WP_014170993.1 and WP_014170994.1 and WP_014170996.1 and WP_014170998.1 and WP_014170999.1 and WP_014171000.1 and WP_020883144.1)

37. NADPH Quinone Reductase (Menaquinone-8)
   H+ + Menaquinone 8 + NADPH -> Menaquinol 8 + NADP+  (cytosol)
   Genes: WP_014171626.1

38. Dimethyl sulfoxide reductase (Demethylmenaquinol 8) (periplasm)
   2-Demethylmenaquinol 8 [cytosol] + Dimethyl sulfoxide [periplasm] -> 2-Demethylmenaquinone 8 [cytosol] + Dimethyl sulfide [periplasm] + H2O [periplasm]
   Genes: WP_014169373.1 and WP_014169375.1 and WP_079231217.1

39. Glycerol-3-phosphate dehydrogenase (demethylmenaquinone-8), EC 1.1.99.5
   2-Demethylmenaquinone 8 + Glycerol 3-phosphate -> 2-Demethylmenaquinol 8 + Dihydroxyacetone phosphate  (cytosol)
   Genes: WP_020883157.1 and WP_032680569.1 and WP_049022322.1

40. Trimethylamine N-oxide reductase (demethylmenaquinol 8) (periplasm)
   2-Demethylmenaquinol 8 [cytosol] + H+ [periplasm] + Trimethylamine N-oxide [periplasm] -> 2-Demethylmenaquinone 8 [cytosol] + H2O [periplasm] + Trimethylamine [periplasm]

41. NADH dehydrogenase (demethylmenaquinone-8 & 3 protons) (periplasm), EC 1.6.5.3
   2-Demethylmenaquinone 8 [cytosol] + 4 H+ [cytosol] + NADH [cytosol] -> 2-Demethylmenaquinol 8 [cytosol] + 3 H+ [periplasm] + NAD+ [cytosol]
   Genes: (WP_003861482.1 and WP_003861491.1 and WP_003861496.1 and WP_014170994.1 and WP_014170996.1 and WP_014170999.1) or (WP_003861482.1 and WP_003861491.1 and WP_003861496.1 and WP_014170991.1 and WP_014170992.1 and WP_014170993.1 and WP_014170994.1 and WP_014170996.1 and WP_014170998.1 and WP_014170999.1 and WP_014171000.1) or (WP_003861482.1 and WP_003861491.1 and WP_003861496.1 and WP_014170990.1 and WP_014170991.1 and WP_014170992.1 and WP_014170993.1 and WP_014170994.1 and WP_014170996.1 and WP_014170998.1 and WP_014170999.1 and WP_020883144.1) or (WP_003861482.1 and WP_003861491.1 and WP_003861496.1 and WP_014170991.1 and WP_014170992.1 and WP_014170993.1 and WP_014170994.1 and WP_014170996.1 and WP_014170998.1 and WP_014170999.1 and WP_014171000.1 and WP_020883144.1) or (WP_003861482.1 and WP_003861491.1 and WP_003861496.1 and WP_014170990.1 and WP_014170991.1 and WP_014170992.1 and WP_014170993.1 and WP_014170994.1 and WP_014170996.1 and WP_014170998.1 and WP_014170999.1 and WP_014171000.1 and WP_020883144.1)

42. NADH dehydrogenase (demethylmenaquinone-8 & 0 protons)
   2-Demethylmenaquinone 8 + H+ + NADH -> 2-Demethylmenaquinol 8 + NAD+  (cytosol)
   Genes: WP_014169491.1 or WP_020882557.1 or WP_020882759.1 or WP_079230908.1 or WP_079231162.1

43. NADPH Quinone Reductase (2-Demethylmenaquinone-8)
   2-Demethylmenaquinone 8 + H+ + NADPH -> 2-Demethylmenaquinol 8 + NADP+  (cytosol)
   Genes: WP_014171626.1